Cardiolipin Biosynthesis CL(14:0/14:0/15:0/22:1(13Z)) (SMP0096206, PW097229)

Organism: Drosophila melanogaster
Category: Metabolite Pathway / Metabolic

Description
Cardiolipin (CL) is an important component of the inner mitochondrial membrane where it constitutes about 20% of the total lipid composition. It is essential for the optimal function of numerous enzymes that are involved in mitochondrial energy metabolism (Wikipedia). Cardiolipin biosynthesis occurs mainly in the mitochondria, but there also exists an alternative synthesis route for CDP-diacylglycerol that takes place in the endoplasmic reticulum. This second route may supplement this pathway. All membrane-localized enzymes are coloured dark green in the image. First, dihydroxyacetone phosphate (or glycerone phosphate) from glycolysis is used by the cytosolic enzyme glycerol-3-phosphate dehydrogenase [NAD(+)] to synthesize sn-glycerol 3-phosphate. Second, the mitochondrial outer membrane enzyme glycerol-3-phosphate acyltransferase esterifies an acyl-group to the sn-1 position of sn-glycerol 3-phosphate to form 1-acyl-sn-glycerol 3-phosphate (lysophosphatidic acid or LPA). Third, the enzyme 1-acyl-sn-glycerol-3-phosphate acyltransferase converts LPA into phosphatidic acid (PA or 1,2-diacyl-sn-glycerol 3-phosphate) by esterifying an acyl-group to the sn-2 position of the glycerol backbone. PA is then transferred to the inner mitochondrial membrane to continue cardiolipin synthesis. Fourth, magnesium-dependent phosphatidate cytidylyltransferase catalyzes the conversion of PA into CDP-diacylglycerol. Fifth, CDP-diacylglycerol--glycerol-3-phosphate 3-phosphatidyltransferase synthesizes phosphatidylglycerophosphate (PGP). Sixth, phosphatidylglycerophosphatase and protein-tyrosine phosphatase dephosphorylates PGP to form phosphatidylglycerol (PG). Last, cardiolipin synthase catalyzes the synthesis of cardiolipin by transferring a phosphatidyl group from a second CDP-diacylglycerol to PG. It requires a divalent metal cation cofactor.

Proteins
Phosphatidate cytidylyltransferase (CdsA-RA, B6IDT4); BcDNA.GH07066 (mino, Q9Y137); 1-acyl-sn-glycerol-3-phosphate acyltransferase (Agpat1, Q9VYJ4); Glycerol-3-phosphate dehydrogenase [NAD(+)], cytoplasmic (Gpdh, Q9VML0); CDP-diacylglycerol--glycerol-3-phosphate 3-phosphatidyltransferase (PL D, Q9VE36); Phosphatidylglycerophosphatase and protein-tyrosine phosphatase 1 (PTPMT1, Q9VCI6); Probable cardiolipin synthase (CMP-forming) (CLS, Q9VBN4)

Metabolites
CDP-DG(14:0/14:0); CDP-DG(15:0/22:1(13Z)); CL(14:0/14:0/15:0/22:1(13Z)); Coenzyme A; Cytidine monophosphate; Cytidine triphosphate; Dihydroxyacetone phosphate; Glycerol 3-phosphate; Hydrogen Ion; LPA(14:0/0:0); NAD; NADH; PA(14:0/14:0); PG(14:0/14:0); PGP(14:0/14:0); Phosphate; Pyrophosphate; Tetradecanoyl-CoA; Water

Reactions
1. NADH + Dihydroxyacetone phosphate + Hydrogen Ion => NAD + Glycerol 3-phosphate; catalyst: Glycerol-3-phosphate dehydrogenase [NAD(+)], cytoplasmic (Gpdh)
2. Tetradecanoyl-CoA + Glycerol 3-phosphate => Coenzyme A + LPA(14:0/0:0); catalyst: BcDNA.GH07066 (mino)
3. LPA(14:0/0:0) + Tetradecanoyl-CoA => Coenzyme A + PA(14:0/14:0); catalyst: 1-acyl-sn-glycerol-3-phosphate acyltransferase (Agpat1)
4. Transport: PA(14:0/14:0) [Mitochondrial Outer Membrane] => PA(14:0/14:0) [Mitochondrial Inner Membrane]
5. PA(14:0/14:0) + Cytidine triphosphate => CDP-DG(14:0/14:0) + Pyrophosphate; catalyst: Phosphatidate cytidylyltransferase (CdsA-RA); EC 2.7.7.41
6. CDP-DG(14:0/14:0) + Glycerol 3-phosphate => Cytidine monophosphate + PGP(14:0/14:0); catalyst: CDP-diacylglycerol--glycerol-3-phosphate 3-phosphatidyltransferase (PL D); EC 2.7.8.5
7. Water + PGP(14:0/14:0) => PG(14:0/14:0) + Phosphate; catalyst: Phosphatidylglycerophosphatase and protein-tyrosine phosphatase 1 (PTPMT1)
8. CDP-DG(15:0/22:1(13Z)) + PG(14:0/14:0) => Cytidine monophosphate + CL(14:0/14:0/15:0/22:1(13Z)); catalyst: Probable cardiolipin synthase (CMP-forming) (CLS)

Linked pathways
Glycolysis via Dihydroxyacetone phosphate

References
PMID 21676256, PMID 22409430, PMID 21985965, PMID 10731132, PMID 12537568, PMID 12537572